Thiamine metabolism - Rickettsia rickettsii Colombia
KEGG pathway rrc00730
Organism: Rickettsia rickettsii Colombia (Prokaryotes > Bacteria > Alphaproteobacteria > Rickettsia)
The steps and any description are KEGG's general ones. This genome's genes are matched to them by orthology.
Class: Metabolism > Metabolism of cofactors and vitamins

Reactions:
Thiamin diphosphate => Thiamin triphosphate. Thiamin diphosphate + ADP <=> Thiamin triphosphate + AMP (R11319, EC 2.7.4.3). Catalysed by adenylate kinase: adk (RPL_05495).
[Enzyme]-cysteine + L-Cysteine => [Enzyme]-S-sulfanylcysteine. [Enzyme]-cysteine + L-Cysteine <=> [Enzyme]-S-sulfanylcysteine + L-Alanine (R07460, EC 2.8.1.7). Catalysed by cysteine desulfurase: RPL_04105, RPL_04110.
